Phenylalanine metabolism in Mycobacterium abscessus 4S 0726 RA
Subsystem of AGORA2 Mycobacterium abscessus 4S 0726 RA, a genome-scale metabolic model of Mycobacterium abscessus 4S 0726 RA, version 2.01. It holds 21 reactions and 27 genes.
Reactions are grouped by the subsystem they have in other AGORA2 strains.

reaction | equation | compartment | EC | gene rule | PMID
3HCINNMH: 3-hydroxycinnamate hydroxylase | 3-hydroxycinnamic acid + proton + Nicotinamide adenine dinucleotide - reduced + O2 → 2,3-dihydroxicinnamic acid + Water + Nicotinamide adenine dinucleotide | cytoplasm | 1.14.13.- | HJ85_RS12300 | -
DHCINDO: 2,3-dihydroxycinnamate 1,2-dioxygenase | 2,3-dihydroxicinnamic acid + O2 → proton + 2-hydroxy-6-ketononatrienedioate | cytoplasm | 1.13.11.16 | HJ85_RS03070 | -
3HPPPNH: 3-(3-hydroxy-phenyl)propionate hydroxylase | 3-(3-hydroxy-phenyl)propionate + proton + Nicotinamide adenine dinucleotide - reduced + O2 → 3-(2,3-Dihydroxyphenyl)propanoate + Water + Nicotinamide adenine dinucleotide | cytoplasm | 1.14.13.- | HJ85_RS12300 | -
HPPPNDO: 2,3-dihydroxypheylpropionate 1,2-dioxygenase | 3-(2,3-Dihydroxyphenyl)propanoate + O2 → proton + 2-Hydroxy-6-oxonona-2,4-diene-1,9-dioate | cytoplasm | 1.13.11.16 | HJ85_RS03070 | -
DDPA: 3-deoxy-D-arabino-heptulosonate 7-phosphate synthetase | D-Erythrose 4-phosphate + Water + Phosphoenolpyruvate → 2-Dehydro-3-deoxy-D-arabino-heptonate 7-phosphate + hydrogenphosphate | cytoplasm | 4.1.2.15 | unknown gene and HJ85_RS19685 and unknown gene | -
DHQS: 3-dehydroquinate synthase | 2-Dehydro-3-deoxy-D-arabino-heptonate 7-phosphate → 3-Dehydroquinate + hydrogenphosphate | cytoplasm | 4.2.3.4 | HJ85_RS11015 | -
DHQTi: 3-dehydroquinate dehydratase, irreversible | 3-Dehydroquinate → 3-Dehydroshikimate + Water | cytoplasm | 4.2.1.10 | HJ85_RS11020 | -
SHK3Dr: shikimate dehydrogenase | 3-Dehydroshikimate + proton + Nicotinamide adenine dinucleotide phosphate - reduced ⇌ Nicotinamide adenine dinucleotide phosphate + Shikimate | cytoplasm | 1.1.1.25 | HJ85_RS10980 | -
SHKK: shikimate kinase | ATP + Shikimate → ADP + proton + Shikimate 5-phosphate | cytoplasm | 2.7.1.71 | 1001726.3.2474_1.peg | -
PSCVT: 3-phosphoshikimate 1-carboxyvinyltransferase | Phosphoenolpyruvate + Shikimate 5-phosphate ⇌ 5-O-(1-Carboxyvinyl)-3-phosphoshikimate + hydrogenphosphate | cytoplasm | 2.5.1.19 | 1001726.3.3274.peg | -
CHORS: chorismate synthase | 5-O-(1-Carboxyvinyl)-3-phosphoshikimate → chorismate + hydrogenphosphate | cytoplasm | 4.2.3.5 | 1001726.3.2475_9.peg | -
CHORM: chorismate mutase | chorismate → Prephenate | cytoplasm | 5.4.99.5 | 1001726.3.883_10.peg | -
LARGNAT: L-arogenate:2-oxoglutarate aminotransferase | L-Arogenate + Oxaloacetate ⇌ L-aspartate + Prephenate | cytoplasm | 2.6.1.57 | 1001726.3.113_17.peg or 1001726.3.1172_21.peg or 1001726.3.1715_21.peg or 1001726.3.2302_20.peg or 1001726.3.3032_21.peg or 1001726.3.3286_21.peg or 1001726.3.4047_21.peg or 1001726.3.566_17.peg or 1001726.3.708_21.peg or 1001726.3.90_21.peg | -
PPNDH: prephenate dehydratase | proton + Prephenate → Carbon dioxide + Water + keto-phenylpyruvate | cytoplasm | 4.2.1.51 | 1001726.3.24_13.peg | -
PHETA1: Phenylalanine Transaminase | 2-Oxoglutarate + L-phenylalanine ⇌ L-glutamate + keto-phenylpyruvate | cytoplasm | 2.6.1.1, 2.6.1.42, 2.6.1.5, 2.6.1.57, 2.6.1.58, 2.6.1.9 | 1001726.3.113_17.peg or 1001726.3.1172_21.peg or 1001726.3.1715_21.peg or 1001726.3.2302_20.peg or 1001726.3.3032_21.peg or 1001726.3.3286_21.peg or 1001726.3.4047_21.peg or 1001726.3.566_17.peg or 1001726.3.708_21.peg or 1001726.3.90_21.peg | -
DHCIND: 2,3-dihydroxycinnamate dehydrogenase | cis-3-(3-carboxyethenyl)-3,5-cyclohexadiene-1,2-diol + Nicotinamide adenine dinucleotide → 2,3-dihydroxicinnamic acid + proton + Nicotinamide adenine dinucleotide - reduced | cytoplasm | 1.3.1.87 | HJ85_RS03105 | -
MELTOX: Melilotate 3-monooxygenase | proton + Melilotate + Nicotinamide adenine dinucleotide - reduced + O2 → 3-(2,3-Dihydroxyphenyl)propanoate + Water + Nicotinamide adenine dinucleotide | cytoplasm | 1.14.13.4 | HJ85_RS12300 | -
OP4ENH: 2-oxopent-4-enoate hydratase | Water + 2-Oxopent-4-enoate → 4-Hydroxy-2-oxopentanoate | cytoplasm | 4.2.1.80 | HJ85_RS20760 or HJ85_RS03065 | -
HOPNTAL: 4-hydroxy-2-oxopentanoate aldolase | 4-Hydroxy-2-oxopentanoate → Acetaldehyde + Pyruvate | cytoplasm | 4.1.3.39 | HJ85_RS20750 or HJ85_RS03055 | -
PPPNDO: Phenylpropanoate Dioxygenase | proton + Nicotinamide adenine dinucleotide - reduced + O2 + Phenylpropanoate → cis-3-(3-carboxyethyl)-3,5-cyclohexadiene-1,2-diol + Nicotinamide adenine dinucleotide | cytoplasm | 1.14.12.19 | HJ85_RS03085 and unknown gene | -
DHPPD: 2,3-dihydroxyphenylpropionate dehydrogenase | cis-3-(3-carboxyethyl)-3,5-cyclohexadiene-1,2-diol + Nicotinamide adenine dinucleotide → 3-(2,3-Dihydroxyphenyl)propanoate + proton + Nicotinamide adenine dinucleotide - reduced | cytoplasm | 1.3.1.87 | HJ85_RS03105 | -

Genes: HJ85_RS12300, 1001726.3.883_10.peg, 1001726.3.2475_9.peg, HJ85_RS19685, HJ85_RS03105, HJ85_RS03070, HJ85_RS11015, HJ85_RS11020, HJ85_RS20750, HJ85_RS03055, 1001726.3.113_17.peg, 1001726.3.1172_21.peg, 1001726.3.1715_21.peg, 1001726.3.2302_20.peg, 1001726.3.3032_21.peg, 1001726.3.3286_21.peg, 1001726.3.4047_21.peg, 1001726.3.566_17.peg, 1001726.3.708_21.peg, 1001726.3.90_21.peg, HJ85_RS20760, HJ85_RS03065, 1001726.3.24_13.peg, HJ85_RS03085, 1001726.3.3274.peg, HJ85_RS10980, 1001726.3.2474_1.peg